One subsystem of HepG2_ecModel_protConstrained (SysBioChalmers/EnzymeConstrained_humanModels), a genome-scale metabolic model of an organism or community that the file does not name: 15144 reactions and 1271 genes (part 24 of 68).
The model file names no subsystems; reactions are grouped by the subsystem or pathway that their identifiers have in BiGG, VMH, KEGG or MetaCyc, so a group may be only a fragment of its pathway.

reaction | equation | compartment | EC | gene rule | PMID
(No2) | 1.87688e-05 prot_Q9ULV0 [extracellular] + pmet_HMR_3363 [peroxisome] → acetyl-CoA [peroxisome] + palmitoleoyl-CoA [peroxisome] | several | - | - | -
(No1) | 6.82501e-06 prot_P49748 [extracellular] + pmet_HMR_3218 [mitochondria] → FADH2 [mitochondria] + trans,cis-2,13-docosadienoyl-CoA [mitochondria] | several | - | - | -
(No2) | 1.44676e-05 prot_P11310 [extracellular] + pmet_HMR_3218 [mitochondria] → FADH2 [mitochondria] + trans,cis-2,13-docosadienoyl-CoA [mitochondria] | several | - | - | -
(No3) | 2.86369e-08 prot_Q9H845 [extracellular] + pmet_HMR_3218 [mitochondria] → FADH2 [mitochondria] + trans,cis-2,13-docosadienoyl-CoA [mitochondria] | several | - | - | -
(No1) | 2.38368e-06 prot_P40939 [extracellular] + pmet_HMR_3219 [mitochondria] → 3(S)-hydroxy-13-cis-docosenoyl-CoA [mitochondria] | several | - | - | -
(No2) | 4.90167e-08 prot_P30084 [extracellular] + pmet_HMR_3219 [mitochondria] → 3(S)-hydroxy-13-cis-docosenoyl-CoA [mitochondria] | several | - | - | -
(No1) | 1.52877e-07 prot_Q99714 [extracellular] + pmet_HMR_3220 [mitochondria] → 3-oxo-13cis-docosenoyl-CoA [mitochondria] + H+ [mitochondria] + NADH [mitochondria] | several | - | - | -
(No2) | 2.38368e-06 prot_P40939 [extracellular] + pmet_HMR_3220 [mitochondria] → 3-oxo-13cis-docosenoyl-CoA [mitochondria] + H+ [mitochondria] + NADH [mitochondria] | several | - | - | -
(No3) | 1.52877e-07 prot_Q16836 [extracellular] + pmet_HMR_3220 [mitochondria] → 3-oxo-13cis-docosenoyl-CoA [mitochondria] + H+ [mitochondria] + NADH [mitochondria] | several | - | - | -
(No1) | 2.38368e-06 prot_P40939 [extracellular] + pmet_HMR_3221 [mitochondria] → (11Z)-eicosenoyl-CoA [mitochondria] + acetyl-CoA [mitochondria] | several | - | - | -
(No2) | 1.87688e-05 prot_P55084 [extracellular] + pmet_HMR_3221 [mitochondria] → (11Z)-eicosenoyl-CoA [mitochondria] + acetyl-CoA [mitochondria] | several | - | - | -
(No3) | 1.87688e-05 prot_P42765 [extracellular] + pmet_HMR_3221 [mitochondria] → (11Z)-eicosenoyl-CoA [mitochondria] + acetyl-CoA [mitochondria] | several | - | - | -
(No1) | 6.82501e-06 prot_P49748 [extracellular] + pmet_HMR_3222 [mitochondria] → FADH2 [mitochondria] + trans,cis-2,11-eicosadienoyl-CoA [mitochondria] | several | - | - | -
(No2) | 1.44676e-05 prot_P11310 [extracellular] + pmet_HMR_3222 [mitochondria] → FADH2 [mitochondria] + trans,cis-2,11-eicosadienoyl-CoA [mitochondria] | several | - | - | -
(No3) | 2.86369e-08 prot_Q9H845 [extracellular] + pmet_HMR_3222 [mitochondria] → FADH2 [mitochondria] + trans,cis-2,11-eicosadienoyl-CoA [mitochondria] | several | - | - | -
(No1) | 2.38368e-06 prot_P40939 [extracellular] + pmet_HMR_3223 [mitochondria] → 3(S)-hydroxy-11-cis-eicosenoyl-CoA [mitochondria] | several | - | - | -
(No2) | 4.90167e-08 prot_P30084 [extracellular] + pmet_HMR_3223 [mitochondria] → 3(S)-hydroxy-11-cis-eicosenoyl-CoA [mitochondria] | several | - | - | -
(No1) | 1.52877e-07 prot_Q99714 [extracellular] + pmet_HMR_3224 [mitochondria] → 3-oxo-11-cis-eicosenoyl-CoA [mitochondria] + H+ [mitochondria] + NADH [mitochondria] | several | - | - | -
(No2) | 2.38368e-06 prot_P40939 [extracellular] + pmet_HMR_3224 [mitochondria] → 3-oxo-11-cis-eicosenoyl-CoA [mitochondria] + H+ [mitochondria] + NADH [mitochondria] | several | - | - | -
(No3) | 1.52877e-07 prot_Q16836 [extracellular] + pmet_HMR_3224 [mitochondria] → 3-oxo-11-cis-eicosenoyl-CoA [mitochondria] + H+ [mitochondria] + NADH [mitochondria] | several | - | - | -
(No1) | 2.38368e-06 prot_P40939 [extracellular] + pmet_HMR_3225 [mitochondria] → acetyl-CoA [mitochondria] + oleoyl-CoA [mitochondria] | several | - | - | -
(No2) | 1.87688e-05 prot_P55084 [extracellular] + pmet_HMR_3225 [mitochondria] → acetyl-CoA [mitochondria] + oleoyl-CoA [mitochondria] | several | - | - | -
(No3) | 1.87688e-05 prot_P42765 [extracellular] + pmet_HMR_3225 [mitochondria] → acetyl-CoA [mitochondria] + oleoyl-CoA [mitochondria] | several | - | - | -
(No1) | 6.82501e-06 prot_P49748 [extracellular] + pmet_HMR_3226 [mitochondria] → FADH2 [mitochondria] + trans,cis-octadeca-2,9-dienoyl-CoA [mitochondria] | several | - | - | -
(No2) | 1.44676e-05 prot_P11310 [extracellular] + pmet_HMR_3226 [mitochondria] → FADH2 [mitochondria] + trans,cis-octadeca-2,9-dienoyl-CoA [mitochondria] | several | - | - | -
(No3) | 2.86369e-08 prot_Q9H845 [extracellular] + pmet_HMR_3226 [mitochondria] → FADH2 [mitochondria] + trans,cis-octadeca-2,9-dienoyl-CoA [mitochondria] | several | - | - | -
(No1) | 2.38368e-06 prot_P40939 [extracellular] + pmet_HMR_3227 [mitochondria] → (S)-3-hydroxyoleyleoyl-CoA [mitochondria] | several | - | - | -
(No2) | 4.90167e-08 prot_P30084 [extracellular] + pmet_HMR_3227 [mitochondria] → (S)-3-hydroxyoleyleoyl-CoA [mitochondria] | several | - | - | -
(No1) | 1.52877e-07 prot_Q99714 [extracellular] + pmet_HMR_3228 [mitochondria] → 3-oxooleoyl-CoA [mitochondria] + H+ [mitochondria] + NADH [mitochondria] | several | - | - | -
(No2) | 2.38368e-06 prot_P40939 [extracellular] + pmet_HMR_3228 [mitochondria] → 3-oxooleoyl-CoA [mitochondria] + H+ [mitochondria] + NADH [mitochondria] | several | - | - | -
(No3) | 1.52877e-07 prot_Q16836 [extracellular] + pmet_HMR_3228 [mitochondria] → 3-oxooleoyl-CoA [mitochondria] + H+ [mitochondria] + NADH [mitochondria] | several | - | - | -
(No1) | 2.38368e-06 prot_P40939 [extracellular] + pmet_HMR_3229 [mitochondria] → 7-hexadecenoyl-CoA [mitochondria] + acetyl-CoA [mitochondria] | several | - | - | -
(No2) | 1.87688e-05 prot_P55084 [extracellular] + pmet_HMR_3229 [mitochondria] → 7-hexadecenoyl-CoA [mitochondria] + acetyl-CoA [mitochondria] | several | - | - | -
(No3) | 1.87688e-05 prot_P42765 [extracellular] + pmet_HMR_3229 [mitochondria] → 7-hexadecenoyl-CoA [mitochondria] + acetyl-CoA [mitochondria] | several | - | - | -
(No1) | 6.82501e-06 prot_P49748 [extracellular] + pmet_HMR_3230 [mitochondria] → FADH2 [mitochondria] + trans,cis-hexadeca-2,7-dienoyl-CoA [mitochondria] | several | - | - | -
(No2) | 1.44676e-05 prot_P11310 [extracellular] + pmet_HMR_3230 [mitochondria] → FADH2 [mitochondria] + trans,cis-hexadeca-2,7-dienoyl-CoA [mitochondria] | several | - | - | -
(No3) | 2.86369e-08 prot_Q9H845 [extracellular] + pmet_HMR_3230 [mitochondria] → FADH2 [mitochondria] + trans,cis-hexadeca-2,7-dienoyl-CoA [mitochondria] | several | - | - | -
(No1) | 2.38368e-06 prot_P40939 [extracellular] + pmet_HMR_3231 [mitochondria] → (S)-3-hydroxy-7-hexadecenoyl-CoA [mitochondria] | several | - | - | -
(No2) | 4.90167e-08 prot_P30084 [extracellular] + pmet_HMR_3231 [mitochondria] → (S)-3-hydroxy-7-hexadecenoyl-CoA [mitochondria] | several | - | - | -
(No1) | 1.52877e-07 prot_Q99714 [extracellular] + pmet_HMR_3232 [mitochondria] → 3-oxo-7-hexadecenoyl-CoA [mitochondria] + H+ [mitochondria] + NADH [mitochondria] | several | - | - | -
(No2) | 2.38368e-06 prot_P40939 [extracellular] + pmet_HMR_3232 [mitochondria] → 3-oxo-7-hexadecenoyl-CoA [mitochondria] + H+ [mitochondria] + NADH [mitochondria] | several | - | - | -
(No3) | 1.52877e-07 prot_Q16836 [extracellular] + pmet_HMR_3232 [mitochondria] → 3-oxo-7-hexadecenoyl-CoA [mitochondria] + H+ [mitochondria] + NADH [mitochondria] | several | - | - | -
(No1) | 2.38368e-06 prot_P40939 [extracellular] + pmet_HMR_3233 [mitochondria] → 5-tetradecenoyl-CoA [mitochondria] + acetyl-CoA [mitochondria] | several | - | - | -
(No2) | 1.87688e-05 prot_P55084 [extracellular] + pmet_HMR_3233 [mitochondria] → 5-tetradecenoyl-CoA [mitochondria] + acetyl-CoA [mitochondria] | several | - | - | -
(No3) | 1.87688e-05 prot_P42765 [extracellular] + pmet_HMR_3233 [mitochondria] → 5-tetradecenoyl-CoA [mitochondria] + acetyl-CoA [mitochondria] | several | - | - | -
(No1) | 6.82501e-06 prot_P49748 [extracellular] + pmet_HMR_3234 [mitochondria] → FADH2 [mitochondria] + trans,cis-myristo-2,5-dienoyl-CoA [mitochondria] | several | - | - | -
(No2) | 1.44676e-05 prot_P11310 [extracellular] + pmet_HMR_3234 [mitochondria] → FADH2 [mitochondria] + trans,cis-myristo-2,5-dienoyl-CoA [mitochondria] | several | - | - | -
(No3) | 2.86369e-08 prot_Q9H845 [extracellular] + pmet_HMR_3234 [mitochondria] → FADH2 [mitochondria] + trans,cis-myristo-2,5-dienoyl-CoA [mitochondria] | several | - | - | -
(No1) | 2.38368e-06 prot_P40939 [extracellular] + pmet_HMR_3235 [mitochondria] → cis-(3S)-hydroxytetradec-5-enoyl-CoA [mitochondria] | several | - | - | -
(No2) | 4.90167e-08 prot_P30084 [extracellular] + pmet_HMR_3235 [mitochondria] → cis-(3S)-hydroxytetradec-5-enoyl-CoA [mitochondria] | several | - | - | -
(No1) | 1.52877e-07 prot_Q99714 [extracellular] + pmet_HMR_3236 [mitochondria] → 3-oxomyrist-5-enoyl-CoA [mitochondria] + H+ [mitochondria] + NADH [mitochondria] | several | - | - | -
(No2) | 2.38368e-06 prot_P40939 [extracellular] + pmet_HMR_3236 [mitochondria] → 3-oxomyrist-5-enoyl-CoA [mitochondria] + H+ [mitochondria] + NADH [mitochondria] | several | - | - | -
(No3) | 1.52877e-07 prot_Q16836 [extracellular] + pmet_HMR_3236 [mitochondria] → 3-oxomyrist-5-enoyl-CoA [mitochondria] + H+ [mitochondria] + NADH [mitochondria] | several | - | - | -
(No1) | 2.38368e-06 prot_P40939 [extracellular] + pmet_HMR_3237 [mitochondria] → (3Z)-dodecenoyl-CoA [mitochondria] + acetyl-CoA [mitochondria] | several | - | - | -
(No2) | 1.87688e-05 prot_P55084 [extracellular] + pmet_HMR_3237 [mitochondria] → (3Z)-dodecenoyl-CoA [mitochondria] + acetyl-CoA [mitochondria] | several | - | - | -
(No3) | 1.87688e-05 prot_P42765 [extracellular] + pmet_HMR_3237 [mitochondria] → (3Z)-dodecenoyl-CoA [mitochondria] + acetyl-CoA [mitochondria] | several | - | - | -
(No1) | 5.68053e-08 prot_Q13011 [extracellular] + pmet_HMR_3239 [mitochondria] → (3Z)-dodecenoyl-CoA [mitochondria] | several | - | - | -
(No2) | 1.0175e-05 prot_P42126 [extracellular] + pmet_HMR_3239 [mitochondria] → (3Z)-dodecenoyl-CoA [mitochondria] | several | - | - | -
(No3) | 1.0175e-05 prot_O75521 [extracellular] + pmet_HMR_3239 [mitochondria] → (3Z)-dodecenoyl-CoA [mitochondria] | several | - | - | -
(No1) | 6.82501e-06 prot_P49748 [extracellular] + pmet_HMR_3275 [mitochondria] → FADH2 [mitochondria] + trans,cis,cis-2,9,12-octadecatrienoyl-CoA [mitochondria] | several | - | - | -
(No2) | 1.44676e-05 prot_P11310 [extracellular] + pmet_HMR_3275 [mitochondria] → FADH2 [mitochondria] + trans,cis,cis-2,9,12-octadecatrienoyl-CoA [mitochondria] | several | - | - | -
(No3) | 2.86369e-08 prot_Q9H845 [extracellular] + pmet_HMR_3275 [mitochondria] → FADH2 [mitochondria] + trans,cis,cis-2,9,12-octadecatrienoyl-CoA [mitochondria] | several | - | - | -
(No1) | 2.38368e-06 prot_P40939 [extracellular] + pmet_HMR_3277 [mitochondria] → (3S)-3-hydroxylinoleoyl-CoA [mitochondria] | several | - | - | -
(No2) | 4.90167e-08 prot_P30084 [extracellular] + pmet_HMR_3277 [mitochondria] → (3S)-3-hydroxylinoleoyl-CoA [mitochondria] | several | - | - | -
(No1) | 1.52877e-07 prot_Q99714 [extracellular] + pmet_HMR_3278 [mitochondria] → 3-oxolinoleoyl-CoA [mitochondria] + H+ [mitochondria] + NADH [mitochondria] | several | - | - | -
(No2) | 2.38368e-06 prot_P40939 [extracellular] + pmet_HMR_3278 [mitochondria] → 3-oxolinoleoyl-CoA [mitochondria] + H+ [mitochondria] + NADH [mitochondria] | several | - | - | -
(No3) | 1.52877e-07 prot_Q16836 [extracellular] + pmet_HMR_3278 [mitochondria] → 3-oxolinoleoyl-CoA [mitochondria] + H+ [mitochondria] + NADH [mitochondria] | several | - | - | -
(No1) | 2.38368e-06 prot_P40939 [extracellular] + pmet_HMR_3279 [mitochondria] → acetyl-CoA [mitochondria] + cis,cis-palmito-7,10-dienoyl-CoA [mitochondria] | several | - | - | -
(No2) | 1.87688e-05 prot_P55084 [extracellular] + pmet_HMR_3279 [mitochondria] → acetyl-CoA [mitochondria] + cis,cis-palmito-7,10-dienoyl-CoA [mitochondria] | several | - | - | -
(No3) | 1.87688e-05 prot_P42765 [extracellular] + pmet_HMR_3279 [mitochondria] → acetyl-CoA [mitochondria] + cis,cis-palmito-7,10-dienoyl-CoA [mitochondria] | several | - | - | -
(No1) | 6.82501e-06 prot_P49748 [extracellular] + pmet_HMR_3280 [mitochondria] → FADH2 [mitochondria] + trans,cis,cis-2,7,10-hexadecatrienoyl-CoA [mitochondria] | several | - | - | -
(No2) | 1.44676e-05 prot_P11310 [extracellular] + pmet_HMR_3280 [mitochondria] → FADH2 [mitochondria] + trans,cis,cis-2,7,10-hexadecatrienoyl-CoA [mitochondria] | several | - | - | -
(No3) | 2.86369e-08 prot_Q9H845 [extracellular] + pmet_HMR_3280 [mitochondria] → FADH2 [mitochondria] + trans,cis,cis-2,7,10-hexadecatrienoyl-CoA [mitochondria] | several | - | - | -
(No1) | 2.38368e-06 prot_P40939 [extracellular] + pmet_HMR_3281 [mitochondria] → (3S)-3-hydroxy-cis,cis-palmito-7,10-dienoyl-CoA [mitochondria] | several | - | - | -
(No2) | 4.90167e-08 prot_P30084 [extracellular] + pmet_HMR_3281 [mitochondria] → (3S)-3-hydroxy-cis,cis-palmito-7,10-dienoyl-CoA [mitochondria] | several | - | - | -
(No1) | 1.52877e-07 prot_Q99714 [extracellular] + pmet_HMR_3282 [mitochondria] → 3-oxo-cis,cis-7,10-hexadecadienoyl-CoA [mitochondria] + H+ [mitochondria] + NADH [mitochondria] | several | - | - | -
(No2) | 2.38368e-06 prot_P40939 [extracellular] + pmet_HMR_3282 [mitochondria] → 3-oxo-cis,cis-7,10-hexadecadienoyl-CoA [mitochondria] + H+ [mitochondria] + NADH [mitochondria] | several | - | - | -
(No3) | 1.52877e-07 prot_Q16836 [extracellular] + pmet_HMR_3282 [mitochondria] → 3-oxo-cis,cis-7,10-hexadecadienoyl-CoA [mitochondria] + H+ [mitochondria] + NADH [mitochondria] | several | - | - | -
(No1) | 2.38368e-06 prot_P40939 [extracellular] + pmet_HMR_3283 [mitochondria] → acetyl-CoA [mitochondria] + cis,cis-myristo-5,8-dienoyl-CoA [mitochondria] | several | - | - | -
(No2) | 1.87688e-05 prot_P55084 [extracellular] + pmet_HMR_3283 [mitochondria] → acetyl-CoA [mitochondria] + cis,cis-myristo-5,8-dienoyl-CoA [mitochondria] | several | - | - | -
(No3) | 1.87688e-05 prot_P42765 [extracellular] + pmet_HMR_3283 [mitochondria] → acetyl-CoA [mitochondria] + cis,cis-myristo-5,8-dienoyl-CoA [mitochondria] | several | - | - | -
(No1) | 6.82501e-06 prot_P49748 [extracellular] + pmet_HMR_3284 [mitochondria] → FADH2 [mitochondria] + trans-2-cis,cis-5,8-tetradecatrienoyl-CoA [mitochondria] | several | - | - | -
(No2) | 1.44676e-05 prot_P11310 [extracellular] + pmet_HMR_3284 [mitochondria] → FADH2 [mitochondria] + trans-2-cis,cis-5,8-tetradecatrienoyl-CoA [mitochondria] | several | - | - | -
(No3) | 2.86369e-08 prot_Q9H845 [extracellular] + pmet_HMR_3284 [mitochondria] → FADH2 [mitochondria] + trans-2-cis,cis-5,8-tetradecatrienoyl-CoA [mitochondria] | several | - | - | -
(No1) | 2.38368e-06 prot_P40939 [extracellular] + pmet_HMR_3285 [mitochondria] → 3(S)-hydroxy-(5Z,8Z)-tetradecadienoyl-CoA [mitochondria] | several | - | - | -
(No2) | 4.90167e-08 prot_P30084 [extracellular] + pmet_HMR_3285 [mitochondria] → 3(S)-hydroxy-(5Z,8Z)-tetradecadienoyl-CoA [mitochondria] | several | - | - | -
(No1) | 1.52877e-07 prot_Q99714 [extracellular] + pmet_HMR_3286 [mitochondria] → 3-oxo-cis,cis-5,8-tetradecadienoyl-CoA [mitochondria] + H+ [mitochondria] + NADH [mitochondria] | several | - | - | -
(No2) | 2.38368e-06 prot_P40939 [extracellular] + pmet_HMR_3286 [mitochondria] → 3-oxo-cis,cis-5,8-tetradecadienoyl-CoA [mitochondria] + H+ [mitochondria] + NADH [mitochondria] | several | - | - | -
(No3) | 1.52877e-07 prot_Q16836 [extracellular] + pmet_HMR_3286 [mitochondria] → 3-oxo-cis,cis-5,8-tetradecadienoyl-CoA [mitochondria] + H+ [mitochondria] + NADH [mitochondria] | several | - | - | -
(No1) | 2.38368e-06 prot_P40939 [extracellular] + pmet_HMR_3287 [mitochondria] → acetyl-CoA [mitochondria] + cis,cis-3,6-dodecadienoyl-CoA [mitochondria] | several | - | - | -
(No2) | 1.87688e-05 prot_P55084 [extracellular] + pmet_HMR_3287 [mitochondria] → acetyl-CoA [mitochondria] + cis,cis-3,6-dodecadienoyl-CoA [mitochondria] | several | - | - | -
(No3) | 1.87688e-05 prot_P42765 [extracellular] + pmet_HMR_3287 [mitochondria] → acetyl-CoA [mitochondria] + cis,cis-3,6-dodecadienoyl-CoA [mitochondria] | several | - | - | -
(No1) | 5.68053e-08 prot_Q13011 [extracellular] + pmet_HMR_3288 [mitochondria] → FADH2 [mitochondria] + trans,cis-lauro-2,6-dienoyl-CoA [mitochondria] | several | - | - | -
(No2) | 1.0175e-05 prot_P42126 [extracellular] + pmet_HMR_3288 [mitochondria] → FADH2 [mitochondria] + trans,cis-lauro-2,6-dienoyl-CoA [mitochondria] | several | - | - | -
(No3) | 1.0175e-05 prot_O75521 [extracellular] + pmet_HMR_3288 [mitochondria] → FADH2 [mitochondria] + trans,cis-lauro-2,6-dienoyl-CoA [mitochondria] | several | - | - | -
(No1) | 2.38368e-06 prot_P40939 [extracellular] + pmet_HMR_3290 [mitochondria] → (3S)-3-hydroxydodec-cis-6-enoyl-CoA [mitochondria] | several | - | - | -
(No2) | 4.90167e-08 prot_P30084 [extracellular] + pmet_HMR_3290 [mitochondria] → (3S)-3-hydroxydodec-cis-6-enoyl-CoA [mitochondria] | several | - | - | -
(No1) | 1.52877e-07 prot_Q99714 [extracellular] + pmet_HMR_3292 [mitochondria] → 3-oxolaur-6-cis-enoyl-CoA [mitochondria] + H+ [mitochondria] + NADH [mitochondria] | several | - | - | -
(No2) | 2.38368e-06 prot_P40939 [extracellular] + pmet_HMR_3292 [mitochondria] → 3-oxolaur-6-cis-enoyl-CoA [mitochondria] + H+ [mitochondria] + NADH [mitochondria] | several | - | - | -
(No3) | 1.52877e-07 prot_Q16836 [extracellular] + pmet_HMR_3292 [mitochondria] → 3-oxolaur-6-cis-enoyl-CoA [mitochondria] + H+ [mitochondria] + NADH [mitochondria] | several | - | - | -
(No1) | 2.38368e-06 prot_P40939 [extracellular] + pmet_HMR_3293 [mitochondria] → 4-cis-decenoyl-CoA [mitochondria] + acetyl-CoA [mitochondria] | several | - | - | -
(No2) | 1.87688e-05 prot_P55084 [extracellular] + pmet_HMR_3293 [mitochondria] → 4-cis-decenoyl-CoA [mitochondria] + acetyl-CoA [mitochondria] | several | - | - | -
(No3) | 1.87688e-05 prot_P42765 [extracellular] + pmet_HMR_3293 [mitochondria] → 4-cis-decenoyl-CoA [mitochondria] + acetyl-CoA [mitochondria] | several | - | - | -
(No1) | 6.82501e-06 prot_P49748 [extracellular] + pmet_HMR_3294 [mitochondria] → 2-trans-4-cis-decadienoyl-CoA [mitochondria] + FADH2 [mitochondria] | several | - | - | -
(No2) | 1.44676e-05 prot_P11310 [extracellular] + pmet_HMR_3294 [mitochondria] → 2-trans-4-cis-decadienoyl-CoA [mitochondria] + FADH2 [mitochondria] | several | - | - | -
(No3) | 2.86369e-08 prot_Q9H845 [extracellular] + pmet_HMR_3294 [mitochondria] → 2-trans-4-cis-decadienoyl-CoA [mitochondria] + FADH2 [mitochondria] | several | - | - | -
(No1) | 6.40937e-05 prot_Q16698 [extracellular] + pmet_HMR_3296 [mitochondria] → H+ [mitochondria] + NADH [mitochondria] + trans-3-decenoyl-CoA [mitochondria] | several | - | - | -
(No2) | 6.40937e-05 prot_Q9NUI1 [extracellular] + pmet_HMR_3296 [mitochondria] → H+ [mitochondria] + NADH [mitochondria] + trans-3-decenoyl-CoA [mitochondria] | several | - | - | -
(No1) | 1.0175e-05 prot_P42126 [extracellular] + pmet_HMR_3298 [mitochondria] → trans-3-decenoyl-CoA [mitochondria] | several | - | - | -
(No2) | 1.0175e-05 prot_O75521 [extracellular] + pmet_HMR_3298 [mitochondria] → trans-3-decenoyl-CoA [mitochondria] | several | - | - | -
(No1) | 2.38368e-06 prot_P40939 [extracellular] + pmet_HMR_1174 [mitochondria] → 8(R)-hydroxy-hexadeca-(4E,6E,10Z)-trienoate [mitochondria] + acetyl-CoA [mitochondria] | several | - | - | -
(No2) | 1.87688e-05 prot_P55084 [extracellular] + pmet_HMR_1174 [mitochondria] → 8(R)-hydroxy-hexadeca-(4E,6E,10Z)-trienoate [mitochondria] + acetyl-CoA [mitochondria] | several | - | - | -
(No3) | 1.87688e-05 prot_P42765 [extracellular] + pmet_HMR_1174 [mitochondria] → 8(R)-hydroxy-hexadeca-(4E,6E,10Z)-trienoate [mitochondria] + acetyl-CoA [mitochondria] | several | - | - | -
(No1) | 12.8601 prot_O15254 [extracellular] + pmet_HMR_1175 [mitochondria] → 8(R)-hydroxy-hexadeca-(2E,4E,6E,10Z)-tetraenoate [mitochondria] + H2O2 [mitochondria] | several | - | - | -
(No2) | 12.8601 prot_Q15067 [extracellular] + pmet_HMR_1175 [mitochondria] → 8(R)-hydroxy-hexadeca-(2E,4E,6E,10Z)-tetraenoate [mitochondria] + H2O2 [mitochondria] | several | - | - | -
(No1) | 2.92398e-05 prot_Q16698 [extracellular] + pmet_HMR_1176 [mitochondria] → 8(R)-hydroxy-hexadeca-(2E,6E,10Z)-trienoate [mitochondria] + NADP+ [mitochondria] | several | - | - | -
(No2) | 2.92398e-05 prot_Q9NUI1 [extracellular] + pmet_HMR_1176 [mitochondria] → 8(R)-hydroxy-hexadeca-(2E,6E,10Z)-trienoate [mitochondria] + NADP+ [mitochondria] | several | - | - | -
(No1) | 2.38368e-06 prot_P40939 [extracellular] + pmet_HMR_1177 [mitochondria] → 3(S),8(R)-dihydroxy-(6E,10Z)-hexadecadienoate [mitochondria] | several | - | - | -
(No2) | 4.90167e-08 prot_P30084 [extracellular] + pmet_HMR_1177 [mitochondria] → 3(S),8(R)-dihydroxy-(6E,10Z)-hexadecadienoate [mitochondria] | several | - | - | -
(No1) | 1.52877e-07 prot_Q99714 [extracellular] + pmet_HMR_1178 [mitochondria] → 3-oxo-8(R)-hydroxy-hexadeca-(6E,10Z)-dienoate [mitochondria] + H+ [mitochondria] + NADH [mitochondria] | several | - | - | -
(No2) | 2.38368e-06 prot_P40939 [extracellular] + pmet_HMR_1178 [mitochondria] → 3-oxo-8(R)-hydroxy-hexadeca-(6E,10Z)-dienoate [mitochondria] + H+ [mitochondria] + NADH [mitochondria] | several | - | - | -
(No3) | 1.52877e-07 prot_Q16836 [extracellular] + pmet_HMR_1178 [mitochondria] → 3-oxo-8(R)-hydroxy-hexadeca-(6E,10Z)-dienoate [mitochondria] + H+ [mitochondria] + NADH [mitochondria] | several | - | - | -
(No1) | 2.38368e-06 prot_P40939 [extracellular] + pmet_HMR_1179 [mitochondria] → 6(R)-hydroxy-tetradeca-(4E,8Z)-dienoate [mitochondria] + acetyl-CoA [mitochondria] | several | - | - | -
(No2) | 1.87688e-05 prot_P55084 [extracellular] + pmet_HMR_1179 [mitochondria] → 6(R)-hydroxy-tetradeca-(4E,8Z)-dienoate [mitochondria] + acetyl-CoA [mitochondria] | several | - | - | -
(No3) | 1.87688e-05 prot_P42765 [extracellular] + pmet_HMR_1179 [mitochondria] → 6(R)-hydroxy-tetradeca-(4E,8Z)-dienoate [mitochondria] + acetyl-CoA [mitochondria] | several | - | - | -
(No1) | 12.8601 prot_O15254 [extracellular] + pmet_HMR_1180 [mitochondria] → 6(R)-hydroxy-tetradeca-(2E,4E,8Z)-trienoate [mitochondria] + H2O2 [mitochondria] | several | - | - | -
(No2) | 12.8601 prot_Q15067 [extracellular] + pmet_HMR_1180 [mitochondria] → 6(R)-hydroxy-tetradeca-(2E,4E,8Z)-trienoate [mitochondria] + H2O2 [mitochondria] | several | - | - | -
(No1) | 2.92398e-05 prot_Q16698 [extracellular] + pmet_HMR_1181 [mitochondria] → 6(R)-hydroxy-tetradeca-(2E,8Z)-dienoate [mitochondria] + NADP+ [mitochondria] | several | - | - | -
(No2) | 2.92398e-05 prot_Q9NUI1 [extracellular] + pmet_HMR_1181 [mitochondria] → 6(R)-hydroxy-tetradeca-(2E,8Z)-dienoate [mitochondria] + NADP+ [mitochondria] | several | - | - | -
(No1) | 2.38368e-06 prot_P40939 [extracellular] + pmet_HMR_1182 [mitochondria] → 3(S),6(R)-dihydroxy-tetradec-(8Z)-enoate [mitochondria] | several | - | - | -
(No2) | 4.90167e-08 prot_P30084 [extracellular] + pmet_HMR_1182 [mitochondria] → 3(S),6(R)-dihydroxy-tetradec-(8Z)-enoate [mitochondria] | several | - | - | -
(No1) | 1.52877e-07 prot_Q99714 [extracellular] + pmet_HMR_1183 [mitochondria] → 3-oxo-6(R)-hydroxy-tetradec-8-cis-enoate [mitochondria] + H+ [mitochondria] + NADH [mitochondria] | several | - | - | -
(No2) | 2.38368e-06 prot_P40939 [extracellular] + pmet_HMR_1183 [mitochondria] → 3-oxo-6(R)-hydroxy-tetradec-8-cis-enoate [mitochondria] + H+ [mitochondria] + NADH [mitochondria] | several | - | - | -
(No3) | 1.52877e-07 prot_Q16836 [extracellular] + pmet_HMR_1183 [mitochondria] → 3-oxo-6(R)-hydroxy-tetradec-8-cis-enoate [mitochondria] + H+ [mitochondria] + NADH [mitochondria] | several | - | - | -
(No1) | 2.38368e-06 prot_P40939 [extracellular] + pmet_HMR_1184 [mitochondria] → 4(R)-hydroxy-dodec-(6Z)-enoate [mitochondria] + acetyl-CoA [mitochondria] | several | - | - | -
(No2) | 1.87688e-05 prot_P55084 [extracellular] + pmet_HMR_1184 [mitochondria] → 4(R)-hydroxy-dodec-(6Z)-enoate [mitochondria] + acetyl-CoA [mitochondria] | several | - | - | -
(No3) | 1.87688e-05 prot_P42765 [extracellular] + pmet_HMR_1184 [mitochondria] → 4(R)-hydroxy-dodec-(6Z)-enoate [mitochondria] + acetyl-CoA [mitochondria] | several | - | - | -
(No1) | 2.38368e-06 prot_P40939 [extracellular] + pmet_HMR_1216 [mitochondria] → 8(S)-hydroxy-hexadeca-(4E,6E,10Z)-trienoate [mitochondria] + acetyl-CoA [mitochondria] | several | - | - | -
(No2) | 1.87688e-05 prot_P55084 [extracellular] + pmet_HMR_1216 [mitochondria] → 8(S)-hydroxy-hexadeca-(4E,6E,10Z)-trienoate [mitochondria] + acetyl-CoA [mitochondria] | several | - | - | -
(No3) | 1.87688e-05 prot_P42765 [extracellular] + pmet_HMR_1216 [mitochondria] → 8(S)-hydroxy-hexadeca-(4E,6E,10Z)-trienoate [mitochondria] + acetyl-CoA [mitochondria] | several | - | - | -
(No1) | 12.8601 prot_O15254 [extracellular] + pmet_HMR_1217 [mitochondria] → 8(S)-hydroxy-hexadeca-(2E,4E,6E,10Z)-tetraenoate [mitochondria] + H2O2 [mitochondria] | several | - | - | -
(No2) | 12.8601 prot_Q15067 [extracellular] + pmet_HMR_1217 [mitochondria] → 8(S)-hydroxy-hexadeca-(2E,4E,6E,10Z)-tetraenoate [mitochondria] + H2O2 [mitochondria] | several | - | - | -
(No1) | 2.92398e-05 prot_Q16698 [extracellular] + pmet_HMR_1218 [mitochondria] → 8(S)-hydroxy-hexadeca-(2E,6E,10Z)-trienoate [mitochondria] + NADP+ [mitochondria] | several | - | - | -
(No2) | 2.92398e-05 prot_Q9NUI1 [extracellular] + pmet_HMR_1218 [mitochondria] → 8(S)-hydroxy-hexadeca-(2E,6E,10Z)-trienoate [mitochondria] + NADP+ [mitochondria] | several | - | - | -
(No1) | 2.38368e-06 prot_P40939 [extracellular] + pmet_HMR_1219 [mitochondria] → 8(S)-hydroxy-hexadeca-(2E,6E,10Z)-trienoate [mitochondria] + H2O [mitochondria] | several | - | - | -
(No2) | 4.90167e-08 prot_P30084 [extracellular] + pmet_HMR_1219 [mitochondria] → 8(S)-hydroxy-hexadeca-(2E,6E,10Z)-trienoate [mitochondria] + H2O [mitochondria] | several | - | - | -
(No1) | 1.52877e-07 prot_Q99714 [extracellular] + pmet_HMR_1220 [mitochondria] → 3-oxo-8(S)-hydroxy-hexadeca-(6E,10Z)-dienoate [mitochondria] + H+ [mitochondria] + NADH [mitochondria] | several | - | - | -
(No2) | 2.38368e-06 prot_P40939 [extracellular] + pmet_HMR_1220 [mitochondria] → 3-oxo-8(S)-hydroxy-hexadeca-(6E,10Z)-dienoate [mitochondria] + H+ [mitochondria] + NADH [mitochondria] | several | - | - | -
(No3) | 1.52877e-07 prot_Q16836 [extracellular] + pmet_HMR_1220 [mitochondria] → 3-oxo-8(S)-hydroxy-hexadeca-(6E,10Z)-dienoate [mitochondria] + H+ [mitochondria] + NADH [mitochondria] | several | - | - | -
(No1) | 2.38368e-06 prot_P40939 [extracellular] + pmet_HMR_1221 [mitochondria] → 6(S)-hydroxy-tetradeca-(4E,8Z)-dienoate [mitochondria] + acetyl-CoA [mitochondria] | several | - | - | -
(No2) | 1.87688e-05 prot_P55084 [extracellular] + pmet_HMR_1221 [mitochondria] → 6(S)-hydroxy-tetradeca-(4E,8Z)-dienoate [mitochondria] + acetyl-CoA [mitochondria] | several | - | - | -
(No3) | 1.87688e-05 prot_P42765 [extracellular] + pmet_HMR_1221 [mitochondria] → 6(S)-hydroxy-tetradeca-(4E,8Z)-dienoate [mitochondria] + acetyl-CoA [mitochondria] | several | - | - | -
(No1) | 2.92398e-05 prot_Q16698 [extracellular] + pmet_HMR_1222 [mitochondria] → 6(S)-hydroxy-tetradeca-(2E,8Z)-dienoate [mitochondria] + NADP+ [mitochondria] | several | - | - | -
(No2) | 2.92398e-05 prot_Q9NUI1 [extracellular] + pmet_HMR_1222 [mitochondria] → 6(S)-hydroxy-tetradeca-(2E,8Z)-dienoate [mitochondria] + NADP+ [mitochondria] | several | - | - | -
(No1) | 12.8601 prot_O15254 [extracellular] + pmet_HMR_1223 [mitochondria] → 6(S)-hydroxy-tetradeca-(2E,4E,8Z)-trienoate [mitochondria] + H2O2 [mitochondria] | several | - | - | -
(No2) | 12.8601 prot_Q15067 [extracellular] + pmet_HMR_1223 [mitochondria] → 6(S)-hydroxy-tetradeca-(2E,4E,8Z)-trienoate [mitochondria] + H2O2 [mitochondria] | several | - | - | -
(No1) | 2.38368e-06 prot_P40939 [extracellular] + pmet_HMR_1224 [mitochondria] → 3(S),6(S)-dihydroxy-tetradec-(8Z)-enoate [mitochondria] | several | - | - | -
(No2) | 4.90167e-08 prot_P30084 [extracellular] + pmet_HMR_1224 [mitochondria] → 3(S),6(S)-dihydroxy-tetradec-(8Z)-enoate [mitochondria] | several | - | - | -
(No1) | 1.52877e-07 prot_Q99714 [extracellular] + pmet_HMR_1225 [mitochondria] → 3-oxo-6(S)-hydroxy-tetradec-(8Z)-enoate [mitochondria] + H+ [mitochondria] + NADH [mitochondria] | several | - | - | -
(No2) | 2.38368e-06 prot_P40939 [extracellular] + pmet_HMR_1225 [mitochondria] → 3-oxo-6(S)-hydroxy-tetradec-(8Z)-enoate [mitochondria] + H+ [mitochondria] + NADH [mitochondria] | several | - | - | -
(No3) | 1.52877e-07 prot_Q16836 [extracellular] + pmet_HMR_1225 [mitochondria] → 3-oxo-6(S)-hydroxy-tetradec-(8Z)-enoate [mitochondria] + H+ [mitochondria] + NADH [mitochondria] | several | - | - | -
(No1) | 2.38368e-06 prot_P40939 [extracellular] + pmet_HMR_1226 [mitochondria] → 4(S)-hydroxy-dodec-(6Z)-enoate [mitochondria] + acetyl-CoA [mitochondria] | several | - | - | -
(No2) | 1.87688e-05 prot_P55084 [extracellular] + pmet_HMR_1226 [mitochondria] → 4(S)-hydroxy-dodec-(6Z)-enoate [mitochondria] + acetyl-CoA [mitochondria] | several | - | - | -
(No3) | 1.87688e-05 prot_P42765 [extracellular] + pmet_HMR_1226 [mitochondria] → 4(S)-hydroxy-dodec-(6Z)-enoate [mitochondria] + acetyl-CoA [mitochondria] | several | - | - | -
(No1) | 4(R),8-dimethyl-nonanoyl-CoA [mitochondria] + FAD [mitochondria] + 1.44676e-05 prot_P11310 [extracellular] → 4(R),8-dimethyl-trans-2-nonenoyl-CoA [mitochondria] + FADH2 [mitochondria] | several | - | ACADM | -
(No1) | 2.38368e-06 prot_P40939 [extracellular] + pmet_HMR_3523 [mitochondria] → 3(S)-hydroxy-4(R),8-dimethyl-nonanoyl-CoA [mitochondria] | several | - | - | -
(No2) | 4.90167e-08 prot_P30084 [extracellular] + pmet_HMR_3523 [mitochondria] → 3(S)-hydroxy-4(R),8-dimethyl-nonanoyl-CoA [mitochondria] | several | - | - | -
(No1) | 1.52877e-07 prot_Q99714 [extracellular] + pmet_HMR_3524 [mitochondria] → 3-oxo-4(R),8-dimethyl-nonanoyl-CoA [mitochondria] + H+ [mitochondria] + NADH [mitochondria] | several | - | - | -
(No2) | 2.38368e-06 prot_P40939 [extracellular] + pmet_HMR_3524 [mitochondria] → 3-oxo-4(R),8-dimethyl-nonanoyl-CoA [mitochondria] + H+ [mitochondria] + NADH [mitochondria] | several | - | - | -
(No3) | 1.52877e-07 prot_Q16836 [extracellular] + pmet_HMR_3524 [mitochondria] → 3-oxo-4(R),8-dimethyl-nonanoyl-CoA [mitochondria] + H+ [mitochondria] + NADH [mitochondria] | several | - | - | -
(No1) | 2.38368e-06 prot_P40939 [extracellular] + pmet_HMR_3525 [mitochondria] → 2(R),6-dimethyl-heptanoyl-CoA [mitochondria] + acetyl-CoA [mitochondria] | several | - | - | -
(No1) | 2(R),6-dimethyl-heptanoyl-CoA [mitochondria] + 4.56121e-06 prot_Q9UHK6 [extracellular] → 2(S),6-dimethyl-heptanoyl-CoA [mitochondria] | several | - | AMACR | -
(No1) | 2(S),6-dimethyl-heptanoyl-CoA [mitochondria] + FAD [mitochondria] + 1.44676e-05 prot_P11310 [extracellular] → 2,6-dimethyl-trans-2-heptenoyl-CoA [mitochondria] + FADH2 [mitochondria] | several | - | ACADM | -
(No2) | 1.87688e-05 prot_P55084 [extracellular] + pmet_HMR_3525 [mitochondria] → 2(R),6-dimethyl-heptanoyl-CoA [mitochondria] + acetyl-CoA [mitochondria] | several | - | - | -
(No3) | 1.87688e-05 prot_P42765 [extracellular] + pmet_HMR_3525 [mitochondria] → 2(R),6-dimethyl-heptanoyl-CoA [mitochondria] + acetyl-CoA [mitochondria] | several | - | - | -
(No1) | 2.38368e-06 prot_P40939 [extracellular] + pmet_HMR_3528 [mitochondria] → 3(S)-hydroxy-2(S),6-dimethyl-heptanoyl-CoA [mitochondria] | several | - | - | -
(No2) | 4.90167e-08 prot_P30084 [extracellular] + pmet_HMR_3528 [mitochondria] → 3(S)-hydroxy-2(S),6-dimethyl-heptanoyl-CoA [mitochondria] | several | - | - | -
(No1) | 1.52877e-07 prot_Q99714 [extracellular] + pmet_HMR_3529 [mitochondria] → 3-oxo-(2S)-methylisocapryloyl-CoA [mitochondria] + H+ [mitochondria] + NADH [mitochondria] | several | - | - | -
(No2) | 2.38368e-06 prot_P40939 [extracellular] + pmet_HMR_3529 [mitochondria] → 3-oxo-(2S)-methylisocapryloyl-CoA [mitochondria] + H+ [mitochondria] + NADH [mitochondria] | several | - | - | -
(No3) | 1.52877e-07 prot_Q16836 [extracellular] + pmet_HMR_3529 [mitochondria] → 3-oxo-(2S)-methylisocapryloyl-CoA [mitochondria] + H+ [mitochondria] + NADH [mitochondria] | several | - | - | -
(No1) | 2.38368e-06 prot_P40939 [extracellular] + pmet_HMR_3530 [mitochondria] → 4-methyl-pentanoyl-CoA [mitochondria] + propanoyl-CoA [mitochondria] | several | - | - | -
(No1) | 4-methyl-pentanoyl-CoA [mitochondria] + FAD [mitochondria] + 1.44676e-05 prot_P11310 [extracellular] → 4-methyl-trans-2-pentenoyl-CoA [mitochondria] + FADH2 [mitochondria] | several | - | ACADM | -
(No2) | 1.87688e-05 prot_P55084 [extracellular] + pmet_HMR_3530 [mitochondria] → 4-methyl-pentanoyl-CoA [mitochondria] + propanoyl-CoA [mitochondria] | several | - | - | -
(No3) | 1.87688e-05 prot_P42765 [extracellular] + pmet_HMR_3530 [mitochondria] → 4-methyl-pentanoyl-CoA [mitochondria] + propanoyl-CoA [mitochondria] | several | - | - | -
(No1) | 2.38368e-06 prot_P40939 [extracellular] + pmet_HMR_3532 [mitochondria] → 3(S)-hydroxy-4-methyl-pentanoyl-CoA [mitochondria] | several | - | - | -
(No2) | 4.90167e-08 prot_P30084 [extracellular] + pmet_HMR_3532 [mitochondria] → 3(S)-hydroxy-4-methyl-pentanoyl-CoA [mitochondria] | several | - | - | -
(No1) | 1.52877e-07 prot_Q99714 [extracellular] + pmet_HMR_3533 [mitochondria] → 3-oxo-4-methyl-pentanoyl-CoA [mitochondria] + H+ [mitochondria] + NADH [mitochondria] | several | - | - | -
(No2) | 2.38368e-06 prot_P40939 [extracellular] + pmet_HMR_3533 [mitochondria] → 3-oxo-4-methyl-pentanoyl-CoA [mitochondria] + H+ [mitochondria] + NADH [mitochondria] | several | - | - | -
(No3) | 1.52877e-07 prot_Q16836 [extracellular] + pmet_HMR_3533 [mitochondria] → 3-oxo-4-methyl-pentanoyl-CoA [mitochondria] + H+ [mitochondria] + NADH [mitochondria] | several | - | - | -
(No1) | 2.38368e-06 prot_P40939 [extracellular] + pmet_HMR_3534 [mitochondria] → acetyl-CoA [mitochondria] + isobutyryl-CoA [mitochondria] | several | - | - | -
(No2) | 1.87688e-05 prot_P55084 [extracellular] + pmet_HMR_3534 [mitochondria] → acetyl-CoA [mitochondria] + isobutyryl-CoA [mitochondria] | several | - | - | -
(No3) | 1.87688e-05 prot_P42765 [extracellular] + pmet_HMR_3534 [mitochondria] → acetyl-CoA [mitochondria] + isobutyryl-CoA [mitochondria] | several | - | - | -
(No2) | pmet_HMR_6901 [cytosol] + 2.41546e-05 prot_Q86YH6 [extracellular] → all-trans-decaprenyl-diphosphate [cytosol] + 7 PPi [cytosol] | several | - | - | -
(No1) | 2-methoxy-6-(all-trans-decaprenyl)phenol [mitochondria] + 3 H+ [mitochondria] + NADPH [mitochondria] + O2 [mitochondria] + 1.17702e-05 prot_Q9Y2Z9 [extracellular] → 2-methoxy-6-all trans-decaprenyl-2-methoxy-1,4-benzoquinol [mitochondria] + H2O [mitochondria] + NADP+ [mitochondria] | several | - | COQ6 | -
(No1) | 2-methoxy-6-all trans-decaprenyl-2-methoxy-1,4-benzoquinol [mitochondria] + SAM [mitochondria] + 3.15657e-06 prot_Q5HYK3 [extracellular] → 6-methoxy-3-methyl-2-all-trans-decaprenyl-1,4-benzoquinol [mitochondria] + SAH [mitochondria] | several | - | COQ5 | -
(No1) | 6-methoxy-3-methyl-2-all-trans-decaprenyl-1,4-benzoquinol [mitochondria] + H+ [mitochondria] + NADPH [mitochondria] + O2 [mitochondria] + 1.17702e-05 prot_Q99807 [extracellular] → 3-demethylubiquinol-10 [mitochondria] + H2O [mitochondria] + NADP+ [mitochondria] | several | - | COQ7 | -
(No1) | 3-demethylubiquinol-10 [mitochondria] + SAM [mitochondria] + 3.15657e-06 prot_Q9NZJ6 [extracellular] → 2 H+ [mitochondria] + SAH [mitochondria] + ubiquinol [mitochondria] | several | - | COQ3 | -
(No1) | pmet_HMR_7166 [cytosol] + 0.000420875 prot_P49354 [extracellular] → PPi [cytosol] + S-farnesyl-protein [cytosol] | several | - | - | -
(No2) | pmet_HMR_7166 [cytosol] + 0.000420875 prot_P49356 [extracellular] → PPi [cytosol] + S-farnesyl-protein [cytosol] | several | - | - | -
(No1) | S-farnesyl-L-cysteine [cytosol] + SAM [cytosol] + 0.000222222 prot_O60725 [extracellular] → S-farnesyl-L-cysteine-methyl ester [cytosol] + SAH [cytosol] | several | - | ICMT | -
(No1) | farnesylcysteine [cytosol] + H2O [cytosol] + O2 [cytosol] + 2.08855 prot_Q9UHG3 [extracellular] → 2-trans,6-trans-farnesal [cytosol] + cysteine [cytosol] + H2O2 [cytosol] | several | - | PCYOX1 | -
(No1) | 1.52877e-07 prot_Q99714 [extracellular] + pmet_HMR_1651 [mitochondria] → 3alpha,7alpha,12alpha-trihydroxy-5beta-24-oxocholestanoyl-CoA [mitochondria] + H+ [mitochondria] + NADH [mitochondria] | several | - | - | -
(No2) | 2.38368e-06 prot_P40939 [extracellular] + pmet_HMR_1651 [mitochondria] → 3alpha,7alpha,12alpha-trihydroxy-5beta-24-oxocholestanoyl-CoA [mitochondria] + H+ [mitochondria] + NADH [mitochondria] | several | - | - | -
(No3) | 1.52877e-07 prot_Q16836 [extracellular] + pmet_HMR_1651 [mitochondria] → 3alpha,7alpha,12alpha-trihydroxy-5beta-24-oxocholestanoyl-CoA [mitochondria] + H+ [mitochondria] + NADH [mitochondria] | several | - | - | -
(No1) | pmet_HMR_1924 [cytosol] + 9.67867e-06 prot_Q9NQZ5 [extracellular] → cholesterol-STAR [cytosol] | several | - | - | -
(No7) | pmet_HMR_1924 [cytosol] + 9.67867e-06 prot_Q9Y365 [extracellular] → cholesterol-STAR [cytosol] | several | - | - | -
(No1) | cholesterol [mitochondria] + H+ [mitochondria] + NADPH [mitochondria] + O2 [mitochondria] + 1.17702e-05 prot_Q9Y2Z9 [extracellular] → 22beta-hydroxycholesterol [mitochondria] + H2O [mitochondria] + NADP+ [mitochondria] | several | - | COQ6 | -
(No1) | pmet_HMR_2003 [cytosol] + 1.10668e-06 prot_P52895 [extracellular] → 5alpha-pregnane-3,20-dione [cytosol] + H+ [cytosol] + NADPH [cytosol] | several | - | - | -
(No1) | 5alpha-pregnane-3,20-dione [cytosol] + H+ [cytosol] + NADH [cytosol] + 0.000661376 prot_P17516 [extracellular] → allopregnanolone [cytosol] + NAD+ [cytosol] | several | - | AKR1C4 | -
(No1) | allopregnanolone [cytosol] + H+ [cytosol] + NADH [cytosol] + O2 [cytosol] + 6.94444e-05 prot_P08686 [extracellular] → 21-hydroxyallopregnanolone [cytosol] + H2O [cytosol] + NAD+ [cytosol] | several | - | CYP21A2 | -
(reversible) (No1) | allopregnanolone [cytosol] + NAD+ [cytosol] + 1.52877e-07 prot_P17516 [extracellular] → 5alpha-pregnane-3,20-dione [cytosol] + H+ [cytosol] + NADH [cytosol] | several | - | AKR1C4 | -
(No2) | 0.000182749 prot_Q04828 [extracellular] + pmet_HMR_2003 [cytosol] → 5alpha-pregnane-3,20-dione [cytosol] + H+ [cytosol] + NADPH [cytosol] | several | - | - | -

Subsystem: Transport